A KEGG organism pathway
Organism: Sphingopyxis sp. FD7 (Prokaryotes > Bacteria > Alphaproteobacteria > Sphingopyxis)
Genes are placed on KEGG's reference pathway by orthology. The organism may not use every step.
Only part of this genome's gene assignments is listed here.

## Reaction sequence 1 (genes listed for only part of it)
1. Pyruvate => (R)-2-Methylmalate. Reaction R07399.
2. (R)-2-Methylmalate <=> 2-Methylmaleate. (R)-2-Methylmalate <=> 2-Methylmaleate + H2O (R03896, EC 4.2.1.35). Catalysed by 3-isopropylmalate/(R)-2-methylmalate dehydratase large subunit: leuC (SPYCA_0672), SPYCA_2832; 3-isopropylmalate/(R)-2-methylmalate dehydratase small subunit: leuD (SPYCA_0673), leuD (SPYCA_2834).
3. 2-Methylmaleate <=> D-erythro-3-Methylmalate. 2-Methylmaleate + H2O <=> D-erythro-3-Methylmalate (R03898, EC 4.2.1.35). Catalysed by 3-isopropylmalate/(R)-2-methylmalate dehydratase large subunit: leuC, SPYCA_2832; 3-isopropylmalate/(R)-2-methylmalate dehydratase small subunit: leuD.
4. D-erythro-3-Methylmalate <=> 2-Oxobutanoate. 2-Oxobutanoate + CO2 + NADH + H+ <=> D-erythro-3-Methylmalate + NAD+ (R00994, EC 1.1.1.85). Catalysed by 3-isopropylmalate dehydrogenase: leuB (SPYCA_1573).

## Further reactions
* Pyruvate => Parapyruvate. Parapyruvate <=> 2 Pyruvate (R00008, EC 4.1.3.17). Catalysed by 4-hydroxy-4-methyl-2-oxoglutarate aldolase: SPYCA_3665.
* Pyruvate => (S)-2-Acetolactate. (S)-2-Acetolactate + CO2 <=> 2 Pyruvate (R00226, EC 2.2.1.6). Catalysed by acetolactate synthase I/II/III large subunit: SPYCA_1688; acetolactate synthase I/III small subunit: ilvH (SPYCA_1689).
* Itaconate <=> Itaconyl-CoA. ATP + Itaconate + CoA <=> ADP + Orthophosphate + Itaconyl-CoA (R02404, EC 6.2.1.5). Catalysed by succinyl-CoA synthetase alpha subunit: SPYCA_0112; succinyl-CoA synthetase beta subunit: sucC (SPYCA_0234).

This pathway is C5-Branched dibasic acid metabolism - Sphingopyxis sp. FD7.
KEGG pathway spfd00660
Class: Metabolism > Carbohydrate metabolism
